SRR9219862.asm1 (Gibbons-Lab/2021_microbiome_course_data): PHAs Metabolism
Organism: an organism or community that the file does not name
73 reactions and 3 genes.
The model file names no subsystems; reactions are grouped by the subsystem or pathway that their identifiers have in BiGG, VMH, KEGG or MetaCyc, so a group may be only a fragment of its pathway.

reaction | equation | compartment | EC | gene rule | PMID
3HAACOAT80: 3 Hydroxyacyl ACPCoA Transacylase | (R)-3-Hydroxyoctanoyl-[acyl-carrier protein] + CoA <-> Acyl carrier protein + (R)-Hydroxyoctanoyl-CoA | cytosol | - | - | -
RHACOAE80: R hydroxy acyl CoA thioesterase  C80 | (R)-Hydroxyoctanoyl-CoA + H2O -> 3 hydroxyoctanoic acid + CoA + H+ | cytosol | - | k141_75_85 | -
ACSPHAC80: R 3 Hydroxyacid Acyl CoA Synthetase  C80 | 3 hydroxyoctanoic acid + ATP + CoA -> (R)-Hydroxyoctanoyl-CoA + AMP + Diphosphate | cytosol | - | k141_902_118 | -
RHACOAR80: 3R  3 Hydroxyacyl CoANADP oxidoreductase | 3-Oxooctanoyl-CoA + H+ + NADPH <-> (R)-Hydroxyoctanoyl-CoA + NADP+ | cytosol | 1.1.1.36 | k141_588_145 | -
ACSPHAC40: R 3 Hydroxyacid Acyl CoA Synthetase  C40 | ATP + (R)-3-Hydroxybutanoate + CoA -> (R)-3-Hydroxybutyryl-CoA + AMP + Diphosphate | cytosol | - | k141_902_118 | -
HATBH: 3 Hydroxy 4 Acetylthiobutanoyl CoA Hydrolase | 3 Hydroxy 4 acetylthiobutanyl CoA + H2O -> 3 Hydroxy 4 acetylthiobutanoic acid + CoA + H+ | cytosol | - | k141_75_85 | -
RHACOAR100: 3R  3 Hydroxyacyl CoANADP oxidoreductase | 3-Oxodecanoyl-CoA + H+ + NADPH <-> (R)-Hydroxydecanoyl-CoA + NADP+ | cytosol | 1.1.1.36 | k141_588_145 | -
RHACOAE100: R hydroxy acyl CoA thioesterase  C100 | (R)-Hydroxydecanoyl-CoA + H2O -> 3 hydroxydecanoic acid + CoA + H+ | cytosol | - | k141_75_85 | -
ACSPHAC100: R 3 Hydroxyacid Acyl CoA Synthetase  C100 | 3 hydroxydecanoic acid + ATP + CoA -> (R)-Hydroxydecanoyl-CoA + AMP + Diphosphate | cytosol | - | k141_902_118 | -
RHACOAR101: 3R  3 Hydroxyacyl CoANADP oxidoreductase | 3 oxo 4Z decenoyl CoA + H+ + NADPH <-> 3 Hydroxy 4Z decenoyl CoA + NADP+ | cytosol | - | k141_588_145 | -
RECOAH26: 3 hydroxyacyl Coa dehydratase   R  3 hydroxy  4Z  decenyl CoA | 3 Hydroxy 4Z decenoyl CoA <-> 2 trans 4 cis decadienoyl CoA + H2O | cytosol | - | - | -
RHACOAEP101: R hydroxy phenyl acyl CoA thioesterase  C101 | 3 Hydroxy 4Z decenoyl CoA + H2O -> 3 Hydroxy 4Z decenic acid + CoA + H+ | cytosol | - | k141_75_85 | -
ACSPHAC101: R 3 Hydroxyacid Acyl CoA Synthetase  C101 | 3 Hydroxy 4Z decenic acid + ATP + CoA -> 3 Hydroxy 4Z decenoyl CoA + AMP + Diphosphate | cytosol | - | k141_902_118 | -
RHACOAR120: R  Hydroxyacyl CoANADP oxidoreductase | 3-Oxododecanoyl-CoA + H+ + NADPH <-> (R)-3-Hydroxydodecanoyl-CoA + NADP+ | cytosol | - | k141_588_145 | -
RHACOAE120: R hydroxy acyl CoA thioesterase  C120 | (R)-3-Hydroxydodecanoyl-CoA + H2O -> 3 Hydroxydodecanoic acid + CoA + H+ | cytosol | - | k141_75_85 | -
ACSPHAC120: R 3 Hydroxyacid Acyl CoA Synthetase  C120 | 3 Hydroxydodecanoic acid + ATP + CoA -> (R)-3-Hydroxydodecanoyl-CoA + AMP + Diphosphate | cytosol | - | k141_902_118 | -
RHACOAR121d5: R  Hydroxyacyl CoANADP oxidoreductase | 3 oxo 5Z dodedecenyl CoA + H+ + NADPH <-> (R)-Hydroxydodecanoyl-5-en-CoA + NADP+ | cytosol | - | k141_588_145 | -
RHACOAE121: R hydroxy acyl CoA thioesterase  C121 | (R)-Hydroxydodecanoyl-5-en-CoA + H2O -> 3 Hydroxydodecanoic 5 en acid + CoA + H+ | cytosol | - | k141_75_85 | -
ACSPHAC121: R 3 Hydroxyacid Acyl CoA Synthetase  C121 | 3 Hydroxydodecanoic 5 en acid + ATP + CoA -> (R)-Hydroxydodecanoyl-5-en-CoA + AMP + Diphosphate | cytosol | - | k141_902_118 | -
RHACOAR121d6: R  Hydroxyacyl CoANADP oxidoreductase | 3 oxo 6Z dodedecenyl CoA + H+ + NADPH <-> 3 hydroxy 6Z dodedecenyl CoA + NADP+ | cytosol | - | k141_588_145 | -
RHACOAE121d6: R hydroxy acyl CoA thioesterase  C121d6 | 3 hydroxy 6Z dodedecenyl CoA + H2O -> 3 Hydroxydodecanoic 6 en acid + CoA + H+ | cytosol | - | k141_75_85 | -
ACSPHAC121d6: R 3 Hydroxyacid Acyl CoA Synthetase  C121d6 | 3 Hydroxydodecanoic 6 en acid + ATP + CoA -> 3 hydroxy 6Z dodedecenyl CoA + AMP + Diphosphate | cytosol | - | k141_902_118 | -
RHACOAR140: 3R  3 Hydroxyacyl CoANADP oxidoreductase | 3-Oxotetradecanoyl-CoA + H+ + NADPH <-> (R)-3-hydroxytetradecanoyl-coa + NADP+ | cytosol | 1.1.1.36 | k141_588_145 | -
RHACOAE140: R hydroxy acyl CoA thioesterase  C140 | (R)-3-hydroxytetradecanoyl-coa + H2O -> 3 Hydroxytetradecanoic acid + CoA + H+ | cytosol | - | k141_75_85 | -
ACSPHAC140: R 3 Hydroxyacid Acyl CoA Synthetase  C140 | 3 Hydroxytetradecanoic acid + ATP + CoA -> (R)-3-hydroxytetradecanoyl-coa + AMP + Diphosphate | cytosol | - | k141_902_118 | -
RHACOAR141d5: R  Hydroxyacyl CoANADP oxidoreductase | 3 oxo 5Z tetradecenyl CoA + H+ + NADPH <-> 3 hydroxy 5Z tetradecenyl CoA + NADP+ | cytosol | - | k141_588_145 | -
RHACOAE141d5: R hydroxy acyl CoA thioesterase  C141 | 3 hydroxy 5Z tetradecenyl CoA + H2O -> 3 hydroxy 5Z tetradecenic acid + CoA + H+ | cytosol | - | k141_75_85 | -
ACSPHAC141d5: R 3 Hydroxyacid Acyl CoA Synthetase  C141 | 3 hydroxy 5Z tetradecenic acid + ATP + CoA -> 3 hydroxy 5Z tetradecenyl CoA + AMP + Diphosphate | cytosol | - | k141_902_118 | -
RHACOAR141d7: R  Hydroxyacyl CoANADP oxidoreductase | 3 oxo 7Z tetradecenyl CoA + H+ + NADPH <-> (R)-3-hydroxy-cis-myristol-7-eoyl-CoA + NADP+ | cytosol | - | k141_588_145 | -
RHACOAE141: R hydroxy acyl CoA thioesterase  C141 | (R)-3-hydroxy-cis-myristol-7-eoyl-CoA + H2O -> 3 hydroxy cis myristol 7 en + CoA + H+ | cytosol | - | k141_75_85 | -
ACSPHAC141: R 3 Hydroxyacid Acyl CoA Synthetase  C141 | 3 hydroxy cis myristol 7 en + ATP + CoA -> (R)-3-hydroxy-cis-myristol-7-eoyl-CoA + AMP + Diphosphate | cytosol | - | k141_902_118 | -
RHACOAR142: R  Hydroxyacyl CoANADP oxidoreductase | 3 oxo 5Z 8Z tetradec dienyl CoA + H+ + NADPH <-> 3 hydroxy 5Z 8Z tetradecedienyl CoA + NADP+ | cytosol | - | k141_588_145 | -
RHACOAE142: R hydroxy acyl CoA thioesterase  C142 | 3 hydroxy 5Z 8Z tetradecedienyl CoA + H2O -> 3 hydroxy 5Z 8Z tetradecedienic acid + CoA + H+ | cytosol | - | k141_75_85 | -
ACSPHAC142: R 3 Hydroxyacid Acyl CoA Synthetase  C142 | 3 hydroxy 5Z 8Z tetradecedienic acid + ATP + CoA -> 3 hydroxy 5Z 8Z tetradecedienyl CoA + AMP + Diphosphate | cytosol | - | k141_902_118 | -
RHACOAR60: 3R  3 Hydroxyacyl CoANADP oxidoreductase | 3-Oxohexanoyl-CoA + H+ + NADPH <-> (R)-Hydroxyhexanoyl-CoA + NADP+ | cytosol | 1.1.1.36 | k141_588_145 | -
RHACOAE60: R hydroxy acyl CoA thioesterase  C60 | (R)-Hydroxyhexanoyl-CoA + H2O -> 3 hydroxyhexanoic acid + CoA + H+ | cytosol | - | k141_75_85 | -
ACSPHAC60: R 3 Hydroxyacid Acyl CoA Synthetase  C60 | 3 hydroxyhexanoic acid + ATP + CoA -> (R)-Hydroxyhexanoyl-CoA + AMP + Diphosphate | cytosol | - | k141_902_118 | -
RHACOAR70: 3R  3 Hydroxyacyl CoANADP oxidoreductase | 3 oxoheptanoyl CoA + H+ + NADPH <-> 3 Hydroxyheptanoyl CoA + NADP+ | cytosol | - | k141_588_145 | -
RHACOAE70: R hydroxy acyl CoA thioesterase  C70 | 3 Hydroxyheptanoyl CoA + H2O -> 3 hydroxyheptanoic acid + CoA + H+ | cytosol | - | k141_75_85 | -
ACSPHAC70: R 3 Hydroxyacid Acyl CoA Synthetase  C70 | 3 hydroxyheptanoic acid + ATP + CoA -> 3 Hydroxyheptanoyl CoA + AMP + Diphosphate | cytosol | - | k141_902_118 | -
RHACOAR90: 3R  3 Hydroxyacyl CoANADP oxidoreductase | 3 Oxononanoyl CoA + H+ + NADPH <-> 3 Hydroxynonanoyl CoA + NADP+ | cytosol | - | k141_588_145 | -
RHACOAE90: R hydroxy acyl CoA thioesterase  C90 | 3 Hydroxynonanoyl CoA + H2O -> 3 hydroxynonanoic acid + CoA + H+ | cytosol | - | k141_75_85 | -
ACSPHAC90: R 3 Hydroxyacid Acyl CoA Synthetase  C90 | 3 hydroxynonanoic acid + ATP + CoA -> 3 Hydroxynonanoyl CoA + AMP + Diphosphate | cytosol | - | k141_902_118 | -
RHACOARP100: R  Hydroxyacyl CoANADP oxidoreductase | 3 Oxophenyldecanoyl CoA + H+ + NADPH <-> 3 Hydroxyphenyldecanoyl CoA + NADP+ | cytosol | - | k141_588_145 | -
RHACOAEP100: R hydroxy phenyl acyl CoA thioesterase  Phenyl C100 | 3 Hydroxyphenyldecanoyl CoA + H2O -> 3 Hydroxy 10 phenyldecanoic acid + CoA + H+ | cytosol | - | k141_75_85 | -
ACSPHACP100: R 3 Hydroxyacid Acyl CoA Synthetase  Phenyl C100 | 3 Hydroxy 10 phenyldecanoic acid + ATP + CoA -> 3 Hydroxyphenyldecanoyl CoA + AMP + Diphosphate | cytosol | - | k141_902_118 | -
RHACOARP40: R  Hydroxyacyl CoANADP oxidoreductase | 3 Oxophenylbutanoyl CoA + H+ + NADPH <-> 3 Hydroxyphenylbutanoyl CoA + NADP+ | cytosol | - | k141_588_145 | -
RHACOAEP40: R hydroxy phenyl acyl CoA thioesterase  Phenyl C40 | 3 Hydroxyphenylbutanoyl CoA + H2O -> 3 Hydroxyphenylbutanoic acid + CoA + H+ | cytosol | - | k141_75_85 | -
ACSPHACP40: R 3 Hydroxyacid Acyl CoA Synthetase  Phenyl C40 | 3 Hydroxyphenylbutanoic acid + ATP + CoA -> 3 Hydroxyphenylbutanoyl CoA + AMP + Diphosphate | cytosol | - | k141_902_118 | -
RHACOARP50: R  Hydroxyacyl CoANADP oxidoreductase | 3 Oxophenylpentanoyl CoA + H+ + NADPH <-> 3 Hydroxyphenylpentanoyl CoA + NADP+ | cytosol | - | k141_588_145 | -
RHACOAEP50: R hydroxy phenyl acyl CoA thioesterase  Phenyl C50 | 3 Hydroxyphenylpentanoyl CoA + H2O -> 3 Hydroxy 5 phenylpentanoic acic + CoA + H+ | cytosol | - | k141_75_85 | -
ACSPHACP50: R 3 Hydroxyacid Acyl CoA Synthetase  Phenyl C50 | 3 Hydroxy 5 phenylpentanoic acic + ATP + CoA -> 3 Hydroxyphenylpentanoyl CoA + AMP + Diphosphate | cytosol | - | k141_902_118 | -
RHACOARP60: R  Hydroxyacyl CoANADP oxidoreductase | 3 Oxophenylhexanoyl CoA + H+ + NADPH <-> 3 Hydroxyphenylhexanoyl CoA + NADP+ | cytosol | - | k141_588_145 | -
RHACOAEP60: R hydroxy phenyl acyl CoA thioesterase  Phenyl C60 | 3 Hydroxyphenylhexanoyl CoA + H2O -> 3 Hydroxy 6 phenylhexanoic acid + CoA + H+ | cytosol | - | k141_75_85 | -
ACSPHACP60: R 3 Hydroxyacid Acyl CoA Synthetase  Phenyl C60 | 3 Hydroxy 6 phenylhexanoic acid + ATP + CoA -> 3 Hydroxyphenylhexanoyl CoA + AMP + Diphosphate | cytosol | - | k141_902_118 | -
RHACOARP70: R  Hydroxyacyl CoANADP oxidoreductase | 3 Oxophenylheptanoyl CoA + H+ + NADPH <-> 3 Hydroxyphenylheptanoyl CoA + NADP+ | cytosol | - | k141_588_145 | -
RHACOAEP70: R hydroxy phenyl acyl CoA thioesterase  Phenyl C70 | 3 Hydroxyphenylheptanoyl CoA + H2O -> 3 Hydroxy 7 phenylheptanoic acid + CoA + H+ | cytosol | - | k141_75_85 | -
ACSPHACP70: R 3 Hydroxyacid Acyl CoA Synthetase  Phenyl C70 | 3 Hydroxy 7 phenylheptanoic acid + ATP + CoA -> 3 Hydroxyphenylheptanoyl CoA + AMP + Diphosphate | cytosol | - | k141_902_118 | -
RHACOARP80: R  Hydroxyacyl CoANADP oxidoreductase | 3 Oxophenyloctanoyl CoA + H+ + NADPH <-> 3 Hydroxyphenyloctanoyl CoA + NADP+ | cytosol | - | k141_588_145 | -
RHACOAEP80: R hydroxy phenyl acyl CoA thioesterase  Phenyl C80 | 3 Hydroxyphenyloctanoyl CoA + H2O -> 3 Hydroxy 8 phenyloctanoic acid + CoA + H+ | cytosol | - | k141_75_85 | -
ACSPHACP80: R 3 Hydroxyacid Acyl CoA Synthetase  Phenyl C80 | 3 Hydroxy 8 phenyloctanoic acid + ATP + CoA -> 3 Hydroxyphenyloctanoyl CoA + AMP + Diphosphate | cytosol | - | k141_902_118 | -
RHACOARP90: R  Hydroxyacyl CoANADP oxidoreductase | 3 Oxophenylnonanoyl CoA + H+ + NADPH <-> 3 Hydroxyphenylnonanoyl CoA + NADP+ | cytosol | - | k141_588_145 | -
RHACOAEP90: R hydroxy phenyl acyl CoA thioesterase  Phenyl C90 | 3 Hydroxyphenylnonanoyl CoA + H2O -> 3 Hydroxy 9 phenylnonanoic acid + CoA + H+ | cytosol | - | k141_75_85 | -
ACSPHACP90: R 3 Hydroxyacid Acyl CoA Synthetase  Phenyl C90 | 3 Hydroxy 9 phenylnonanoic acid + ATP + CoA -> 3 Hydroxyphenylnonanoyl CoA + AMP + Diphosphate | cytosol | - | k141_902_118 | -
RHACOART60: R  Hydroxyacyl CoANADP oxidoreductase | 3 Oxo 6 acetylthiohexanoyl CoA + H+ + NADPH <-> 3 Hydroxy 6 acetylthiohexanoyl CoA + NADP+ | cytosol | - | k141_588_145 | -
RHACOAET60: R hydroxy acetylthio acyl CoA thioesterase  Acetylthio C60 | 3 Hydroxy 6 acetylthiohexanoyl CoA + H2O -> 3 Hydroxy 6acetylthiohexanoic acid + CoA + H+ | cytosol | - | k141_75_85 | -
ACSPHACT60: R 3 Hydroxyacid Acyl CoA Synthetase  Acetylthio C60 | 3 Hydroxy 6acetylthiohexanoic acid + ATP + CoA -> 3 Hydroxy 6 acetylthiohexanoyl CoA + AMP + Diphosphate | cytosol | - | k141_902_118 | -
ACSPHAC160: R 3 Hydroxyacid Acyl CoA Synthetase  C160 | 3 Hydroxyhexadecanoic acid + ATP + CoA -> 3 Hydroxyhexadecanoyl CoA + AMP + Diphosphate | cytosol | - | k141_902_118 | -
RHACOAE160: R hydroxy acyl CoA thioesterase  C160 | 3 Hydroxyhexadecanoyl CoA + H2O -> 3 Hydroxyhexadecanoic acid + CoA + H+ | cytosol | - | k141_75_85 | -
ACSPHAC50: R 3 Hydroxyacid Acyl CoA Synthetase  C50 | 3 Hydroxypentanoic acid + ATP + CoA -> 3 Hydroxpypentoyl CoA + AMP + Diphosphate | cytosol | - | k141_902_118 | -
RHACOAE50: R hydroxy acyl CoA thioesterase  C50 | 3 Hydroxpypentoyl CoA + H2O -> 3 Hydroxypentanoic acid + CoA + H+ | cytosol | - | k141_75_85 | -
ACSPHACT40: R 3 Hydroxyacid Acyl CoA Synthetase  Acetylthio C40 | 3 Hydroxy 4 acetylthiobutanoic acid + ATP + CoA -> 3 Hydroxy 4 acetylthiobutanyl CoA + AMP + Diphosphate | cytosol | - | k141_902_118 | -
RHACOAET40: R hydroxy acetylthio acyl CoA thioesterase  Acetylthio C40 | 3 Hydroxy 4 acetylthiobutanyl CoA + H2O -> 3 Hydroxy 4 acetylthiobutanoic acid + CoA + H+ | cytosol | - | k141_75_85 | -